Cardiolipin Biosynthesis CL(i-13:0/i-19:0/a-21:0/i-21:0) (SMP0059266, PW060205)

Organism: Homo sapiens
Category: Metabolite Pathway / Disease

Description:
Cardiolipin (CL) is an important component of the inner mitochondrial membrane where it constitutes about 20% of the total lipid composition. It is essential for the optimal function of numerous enzymes that are involved in mitochondrial energy metabolism. (Wikipedia) Cardiolipin biosynthesis occurs mainly in the mitochondria, but there also exists an alternative synthesis route for CDP-diacylglycerol that takes place in the endoplasmic reticulum. This second route may supplement this pathway. All membrane-localized enzymes are coloured dark green in the image. First, dihydroxyacetone phosphate (or glycerone phosphate) from glycolysis is used by the cytosolic enzyme glycerol-3-phosphate dehydrogenase [NAD(+)] to synthesize sn-glycerol 3-phosphate. Second, the mitochondrial outer membrane enzyme glycerol-3-phosphate acyltransferase esterifies an acyl-group to the sn-1 position of sn-glycerol 3-phosphate to form 1-acyl-sn-glycerol 3-phosphate (lysophosphatidic acid or LPA). Third, the enzyme 1-acyl-sn-glycerol-3-phosphate acyltransferase converts LPA into phosphatidic acid (PA or 1,2-diacyl-sn-glycerol 3-phosphate) by esterifying an acyl-group to the sn-2 position of the glycerol backbone. PA is then transferred to the inner mitochondrial membrane to continue cardiolipin synthesis. Fourth, magnesium-dependent phosphatidate cytidylyltransferase catalyzes the conversion of PA into CDP-diacylglycerol. Fifth, CDP-diacylglycerol--glycerol-3-phosphate 3-phosphatidyltransferase synthesizes phosphatidylglycerophosphate (PGP). Sixth, phosphatidylglycerophosphatase and protein-tyrosine phosphatase dephosphorylates PGP to form phosphatidylglycerol (PG). Last, cardiolipin synthase catalyzes the synthesis of cardiolipin by transferring a phosphatidyl group from a second CDP-diacylglycerol to PG. It requires a divalent metal cation cofactor. Newly synthesized cardiolipins undergo remodeling, a process carried out by the enzyme tafazzin. A mutated tafazzin gene disrupts this post-synthetic remodeling and causes Barth syndrome (BTHS), an X-linked human disease (PMID: 16973164). BTHS patients seem to lack acyl specificity and consequently, many potential cardiolipin species can exist (PMID: 16226238).

Reactions:
1. NADH + Dihydroxyacetone phosphate + Hydrogen Ion => NAD + Glycerol 3-phosphate; enzyme: Glycerol-3-phosphate dehydrogenase [NAD(+)], cytoplasmic (GPD1)
2. Isotridecanoyl-CoA + Glycerol 3-phosphate => Coenzyme A + LPA(i-13:0/0:0); enzyme: Glycerol-3-phosphate acyltransferase 1, mitochondrial (GPAM)
3. LPA(i-13:0/0:0) + Isononadecanoyl-CoA => Coenzyme A + PA(i-13:0/i-19:0); enzyme: 1-acyl-sn-glycerol-3-phosphate acyltransferase epsilon (AGPAT5)
4. Cytidine triphosphate + PA(i-13:0/i-19:0) => CDP-DG(i-13:0/i-19:0) + Pyrophosphate; enzyme: Phosphatidate cytidylyltransferase 2 (CDS2); EC 2.7.7.41
5. CDP-DG(i-13:0/i-19:0) + Glycerol 3-phosphate => PGP(i-13:0/i-19:0) + Cytidine monophosphate; enzyme: CDP-diacylglycerol--glycerol-3-phosphate 3-phosphatidyltransferase, mitochondrial (PGS1); EC 2.7.8.5
6. PGP(i-13:0/i-19:0) + Water => PG(i-13:0/i-19:0) + Phosphate; enzyme: Phosphatidylglycerophosphatase and protein-tyrosine phosphatase 1 (PTPMT1)
7. CDP-DG(a-21:0/i-21:0) + PG(i-13:0/i-19:0) => Cytidine monophosphate + CL(i-13:0/i-19:0/a-21:0/i-21:0); enzyme: Cardiolipin synthase (CRLS1)

Linked pathways:
Glycolysis via Dihydroxyacetone phosphate

Proteins:
Phosphatidate cytidylyltransferase 2 (CDS2, O95674); Cardiolipin synthase (CRLS1, Q9UJA2); CDP-diacylglycerol--glycerol-3-phosphate 3-phosphatidyltransferase, mitochondrial (PGS1, Q32NB8); Glycerol-3-phosphate acyltransferase 1, mitochondrial (GPAM, Q9HCL2); Glycerol-3-phosphate dehydrogenase [NAD(+)], cytoplasmic (GPD1, P21695); Phosphatidylglycerophosphatase and protein-tyrosine phosphatase 1 (PTPMT1, Q8WUK0); 1-acyl-sn-glycerol-3-phosphate acyltransferase epsilon (AGPAT5, Q9NUQ2)

Metabolites:
CDP-DG(a-21:0/i-21:0); CDP-DG(i-13:0/i-19:0); CL(i-13:0/i-19:0/a-21:0/i-21:0); Coenzyme A; Cytidine monophosphate; Cytidine triphosphate; Dihydroxyacetone phosphate; Glycerol 3-phosphate; Hydrogen Ion; Isononadecanoyl-CoA; Isotridecanoyl-CoA; LPA(i-13:0/0:0); NAD; NADH; PA(i-13:0/i-19:0); PG(i-13:0/i-19:0); PGP(i-13:0/i-19:0); Phosphate; Pyrophosphate; Water

References:
PMID 16678169, PMID 21173190, PMID 22409430, PMID 18238778, PMID 16460752, PMID 24549054, PMID 7772607, PMID 14702039, PMID 17974005